One subsystem of target_model_Cluster15_nrps (kaist-sbml/gem), a genome-scale metabolic model of an organism or community that the file does not name: 7 reactions and 9 genes.

1. alpha-D-Glucose aldose-ketose-isomerase
   alpha-D-glucose ⇌ D-Fructose  (cytoplasm)
   Genes: XNR_RS01905 or XNR_RS01890 or XNR_RS01880 or XNR_RS17365 or XNR_RS01925 or XNR_RS04435

2. protein-N(pi)-phosphohistidine:D-fructose 1-phosphotransferase
   D-Fructose 1-phosphate + a [protein]-L-histidine ⇌ D-Fructose + Protein N(pi)-phospho-L-histidine  (cytoplasm)
   Genes: XNR_RS01520 and XNR_RS11840

3. protein-N(pi)-phosphohistidine:D-sorbitol 6-phosphotransferase
   D-Sorbitol + Protein N(pi)-phospho-L-histidine ⇌ a [protein]-L-histidine + D-glucitol 6-phosphate  (cytoplasm)
   Genes: XNR_RS01520 and XNR_RS11840

4. protein-N(pi)-phosphohistidine:L-sorbose 1-phosphotransferase
   keto-L-sorbose + Protein N(pi)-phospho-L-histidine ⇌ a [protein]-L-histidine + L-sorbose 1-phosphate  (cytoplasm)
   Genes: XNR_RS01520 and XNR_RS11840

5. protein-N(pi)-phosphohistidine:mannitol 1-phosphotransferase
   D-Mannitol + Protein N(pi)-phospho-L-histidine ⇌ a [protein]-L-histidine + D-mannitol 1-phosphate  (cytoplasm)
   Genes: XNR_RS01520 and XNR_RS11840

6. protein-N(pi)-phosphohistidine:D-mannose 6-phosphotransferase
   D-Mannose + Protein N(pi)-phospho-L-histidine ⇌ D-Mannose 6-phosphate + a [protein]-L-histidine  (cytoplasm)
   Genes: XNR_RS01520 and XNR_RS11840

7. D-mannose-6-phosphate aldose-ketose-isomerase
   beta-D-fructofuranose 6-phosphate(2-) ⇌ D-Mannose 6-phosphate  (cytoplasm)
   Genes: XNR_RS09470

Genes: XNR_RS01520, XNR_RS11840, XNR_RS01905, XNR_RS01890, XNR_RS01880, XNR_RS17365, XNR_RS01925, XNR_RS04435, XNR_RS09470

Subsystem: Fructose and mannose metabolism